Cardiolipin Biosynthesis CL(a-15:0/a-17:0/i-17:0/18:0) (SMP0419371)

Organism: Mus musculus
Category: Metabolite Pathway / Metabolic

Summary
Cardiolipin (CL) is an important component of the inner mitochondrial membrane where it constitutes about 20% of the total lipid composition. It is essential for the optimal function of numerous enzymes that are involved in mitochondrial energy metabolism (Wikipedia). Cardiolipin biosynthesis occurs mainly in the mitochondria, but there also exists an alternative synthesis route for CDP-diacylglycerol that takes place in the endoplasmic reticulum. This second route may supplement this pathway. All membrane-localized enzymes are coloured dark green in the image. First, dihydroxyacetone phosphate (or glycerone phosphate) from glycolysis is used by the cytosolic enzyme glycerol-3-phosphate dehydrogenase [NAD(+)] to synthesize sn-glycerol 3-phosphate. Second, the mitochondrial outer membrane enzyme glycerol-3-phosphate acyltransferase esterifies an acyl-group to the sn-1 position of sn-glycerol 3-phosphate to form 1-acyl-sn-glycerol 3-phosphate (lysophosphatidic acid or LPA). Third, the enzyme 1-acyl-sn-glycerol-3-phosphate acyltransferase converts LPA into phosphatidic acid (PA or 1,2-diacyl-sn-glycerol 3-phosphate) by esterifying an acyl-group to the sn-2 position of the glycerol backbone. PA is then transferred to the inner mitochondrial membrane to continue cardiolipin synthesis. Fourth, magnesium-dependent phosphatidate cytidylyltransferase catalyzes the conversion of PA into CDP-diacylglycerol. Fifth, CDP-diacylglycerol--glycerol-3-phosphate 3-phosphatidyltransferase synthesizes phosphatidylglycerophosphate (PGP). Sixth, phosphatidylglycerophosphatase and protein-tyrosine phosphatase dephosphorylates PGP to form phosphatidylglycerol (PG). Last, cardiolipin synthase catalyzes the synthesis of cardiolipin by transferring a phosphatidyl group from a second CDP-diacylglycerol to PG. It requires a divalent metal cation cofactor.

Reactions among these elements
1. Dihydroxyacetone phosphate + NADH => Glycerol 3-phosphate + NAD; enzyme: Glycerol-3-phosphate dehydrogenase [NAD(+)], cytoplasmic (Gpd1)

Proteins
Glycerol-3-phosphate dehydrogenase [NAD(+)], cytoplasmic (Gpd1, P13707); Glycerol-3-phosphate dehydrogenase [NAD(+)], cytoplasmic (Gpd1, Q5DTS5); 1-Acyl-sn-glycerol-3-phosphate acyltransferase epsilon (Agpat5, Q9D1E8); 1-acyl-sn-glycerol-3-phosphate acyltransferase epsilon (Agpat5, Q8CGN6); Phosphatidate cytidylyltransferase 2 (Cds2, Q99L43); Phosphatidate cytidylyltransferase 2 (Cds2, Q6NSU1); CDP-diacylglycerol--glycerol-3-phosphate 3-phosphatidyltransferase, mitochondrial (Pgs1, Q8BHF7); CDP-diacylglycerol--glycerol-3-phosphate 3-phosphatidyltransferase, mitochondrial (Pgs1, Q8R4R7); Phosphatidylglycerophosphatase and protein-tyrosine phosphatase 1 (Ptpmt1, Q66GT5); Phosphatidylglycerophosphatase and protein-tyrosine phosphatase 1 (Ptpmt1, Q9D622); Glycerol-3-phosphate acyltransferase; Cardiolipin synthase

Genes in the diagram
Gpam, Crls1

Metabolites
Anteisoheptadecanoyl-CoA; Anteisopentadecanoyl-CoA; CDP-DG(a-15:0/a-17:0); Coenzyme A; Cytidine monophosphate; Cytidine triphosphate; Dihydroxyacetone phosphate; Glycerol 3-phosphate; Hydrogen Ion; NAD; NADH; PG(16:0/16:0); Phosphate; Pyrophosphate; Water

References
PMID 3027100, PMID 3755721, PMID 3015943, PMID 1721057, PMID 16682971, PMID 16141072